Oscillatoria-nigro-viridis (paromita98/RECONSTRUCTION-OF-GENOME-SCALE-METABOLIC-MODEL): glucosylglycerol biosynthesis
Organism: an organism or community that the file does not name
8 reactions and 2 genes.

reaction | equation | compartment | EC | gene rule | PMID
rxn00611_c0: sn-Glycerol-3-phosphate:NAD+ 2-oxidoreductase | H+ + NADH + Glycerone-phosphate → NAD + Glycerol-3-phosphate | cytosol | 1.1.1.94 | NC_019729_1_5824523_5825431 | -
rxn00612_c0: sn-Glycerol-3-phosphate:NADP+ 2-oxidoreductase | H+ + NADPH + Glycerone-phosphate → NADP + Glycerol-3-phosphate | cytosol | 1.1.1.94 | NC_019729_1_5824523_5825431 | -
rxn00695_c0: ATP:alpha-D-glucose-1-phosphate adenylyltransferase | ATP + Glucose-1-phosphate ⇌ PPi + ADPglucose | cytosol | 2.7.7.27 | NC_019729_1_2925985_2924699 | -
rxn00704_c0: alpha-D-Glucose 1-phosphate 1,6-phosphomutase | Glucose-1-phosphate ⇌ D-glucose-6-phosphate | cytosol | 5.4.2.2, 2.7.5.1 | - | -
rxn00778_c0: D-Ribose 1,5-phosphomutase | Ribose 1-phosphate ⇌ ribose-5-phosphate | cytosol | 5.4.2.2, 2.7.5.1 | - | -
rxn02379_c0: alpha-D-Hexose 1-phosphate 1,6-phosphomutase | alpha-D-Hexose 1-phosphate ⇌ alpha-D-Hexose 6-phosphate | cytosol | 5.4.2.2, 2.7.5.1 | - | -
rxn12204_c0: alpha-D-glucose 1,6-phosphomutase | Glucose-1-phosphate ⇌ beta-D-Glucose 6-phosphate | cytosol | 5.4.2.2, 2.7.5.1 | - | -
rxn15115_c0: D-Ribose 1,5-phosphomutase | Ribose 1-phosphate ⇌ alpha-D-Ribose 5-phosphate | cytosol | 5.4.2.2, 2.7.5.1 | - | -

Genes: NC_019729_1_5824523_5825431, NC_019729_1_2925985_2924699